One subsystem of AGORA2 Streptococcus pneumoniae SPN034156, a genome-scale metabolic model of Streptococcus pneumoniae SPN034156, version 2.01: 6 reactions and 5 genes.

1. glutamate racemase, EC 5.1.1.3
   D-Glutamate <=> L-glutamate  (cytosol)
   Genes: 869303.3.845.peg

2. L-Alanine Transaminase, EC 2.6.1.2
   2-Oxoglutarate + L-alanine <=> L-glutamate + Pyruvate  (cytosol)
   Genes: 869303.3.969.peg

3. Glutamine Synthetase, EC 6.3.1.2
   ATP + L-glutamate + Ammonium => ADP + L-glutamine + H+ + phosphate  (cytosol)
   Genes: 869303.3.1766_18.peg

4. L-Glutamate:NADP+ oxidoreductase (transaminating), EC 1.4.1.13
   2 L-glutamate + NADP+ <=> 2-Oxoglutarate + L-glutamine + H+ + NADPH  (cytosol)
   Genes: unknown gene and SPN034156_RS02325

5. glutamate dehydrogenase (NADP), EC 1.4.1.4
   L-glutamate + H2O + NADP+ <=> 2-Oxoglutarate + H+ + NADPH + Ammonium  (cytosol)
   Genes: 869303.3.291_8.peg

6. 1-pyrroline-5-carboxylate dehydrogenase, EC 1.5.1.12
   1-Pyrroline-5-carboxylate + 2 H2O + NAD+ => L-glutamate + H+ + NADH  (cytosol)

Subsystem: Glutamate metabolism